Glycolysis / Gluconeogenesis in Staphylococcus pseudintermedius HKU10 03
Subsystem of EMBL GEMs Staphylococcus pseudintermedius HKU10 03, a genome-scale metabolic model of Staphylococcus pseudintermedius HKU10 03. It holds 19 reactions and 28 genes.
The model file names no subsystems; reactions are grouped by the subsystem or pathway that their identifiers have in BiGG, VMH, KEGG or MetaCyc, so a group may be only a fragment of its pathway.

- Ethanol + NADP+ <=> Acetaldehyde + H+ + NADPH in the cytosol. Alcohol dehydrogenase (ethanol, NADP) (EC 1.1.1.1, 1.1.1.184, 1.1.1.2), encoded by P3U61_RS00570 [WP_014612773_1].
- D-Glycerate 2-phosphate <=> H2O + Phosphoenolpyruvate in the cytosol. Enolase (EC 4.2.1.11), encoded by WP_014614479.1.
- ADP + H+ + Phosphoenolpyruvate => ATP + Pyruvate in the cytosol. Pyruvate kinase (EC 2.7.1.40), encoded by pyk [WP_014613678_1].
- L-Lactate + NAD+ <=> H+ + NADH + Pyruvate in the cytosol. L-lactate dehydrogenase (EC 1.1.1.27), encoded by P3U61_RS00545 [WP_014612768_1] or P3U61_RS04990 [WP_014613605_1].
- CoA + NAD+ + Pyruvate => Acetyl-CoA + CO2 + NADH in the cytosol. Pyruvate dehydrogenase (EC 2.3.1.12), encoded by lpdA [WP_014614246_1] and P3U61_RS08225 [WP_014614247_1] and P3U61_RS08230 [WP_014614248_1].
- NAD+ + Dihydrolipolprotein => H+ + NADH + Lipoylprotein in the cytosol. Glycine-cleavage complex (EC 1.8.1.4), encoded by lpdA [WP_014614246_1] or WP_015729154.1.
- D-Glycerate 2-phosphate <=> 3-Phospho-D-glycerate in the cytosol. Phosphoglycerate mutase (EC 5.4.2.12), encoded by WP_014613569.1 or WP_014614480.1 or gltC [WP_014614835_1] or WP_015728643.1.
- 3-Phospho-D-glycerate + ATP <=> 3-Phospho-D-glyceroyl phosphate + ADP in the cytosol. Phosphoglycerate kinase (EC 2.7.2.3), encoded by P3U61_RS09450 [WP_014614482_1].
- Glyceraldehyde 3-phosphate + NAD+ + Phosphate <=> 3-Phospho-D-glyceroyl phosphate + H+ + NADH in the cytosol. Glyceraldehyde-3-phosphate dehydrogenase (EC 1.2.1.59), encoded by WP_014613686.1 or gap [WP_014614483_1].
- D-Fructose 1,6-bisphosphate <=> Dihydroxyacetone phosphate + Glyceraldehyde 3-phosphate in the cytosol. Fructose-bisphosphate aldolase (EC 4.1.2.13), encoded by fdaB [WP_015729446_1] or P3U61_RS00980 [WP_015729712_1].
- Dihydroxyacetone phosphate <=> Glyceraldehyde 3-phosphate in the cytosol. Triose-phosphate isomerase (EC 5.3.1.1), encoded by WP_014614481.1.
- D-Fructose 1,6-bisphosphate + H2O => D-Fructose 6-phosphate + Phosphate in the cytosol. Fructose-bisphosphatase (EC 3.1.3.11), encoded by WP_014613002.1.
- ATP + D-Fructose 6-phosphate => ADP + D-Fructose 1,6-bisphosphate + H+ in the cytosol. Phosphofructokinase (EC 2.7.1.11), encoded by pfkA [WP_014613677_1].
- D-Glucose 6-phosphate <=> D-Fructose 6-phosphate in the cytosol. Glucose-6-phosphate isomerase (EC 5.3.1.9), encoded by P3U61_RS08950 [WP_014614399_1].
- D-Glucose 6-phosphate + H2O => D-Glucose + Phosphate in the cytosol. Glucose-6-phosphate phosphatase (EC 3.1.3.9), encoded by P3U61_RS06995 [WP_014613997_1] or WP_015728875.1.
- ATP + D-Glucose => ADP + D-Glucose 6-phosphate + H+ in the cytosol. Hexokinase (D-glucose:ATP) (EC 2.7.1.2), encoded by P3U61_RS06090 [WP_014613817_1] or P3U61_RS02390 [WP_015729533_1].
- Glycogen + Phosphate => D-Glucose 1-phosphate in the cytosol. Glycogen phosphorylase, no gene assigned.
- ATP + D-Glucose 1-phosphate + H+ => ADPglucose + Diphosphate in the cytosol. Glucose-1-phosphate adenylyltransferase (EC 2.7.7.27), encoded by galU [WP_015729709_1].
- ADPglucose => ADP + Glycogen + H+ in the cytosol. Glycogen synthase (ADPGlc) (EC 2.4.1.21), encoded by WP_015729135.1.

Genes: P3U61_RS00570, WP_014614479.1, fdaB, P3U61_RS00980, WP_014613002.1, P3U61_RS06995, WP_015728875.1, WP_014613686.1, gap, lpdA, WP_015729154.1, WP_015729135.1, galU, P3U61_RS06090, P3U61_RS02390, P3U61_RS00545, P3U61_RS04990, P3U61_RS08225, P3U61_RS08230, pfkA, P3U61_RS08950, P3U61_RS09450, WP_014613569.1, WP_014614480.1, gltC, WP_015728643.1, pyk, WP_014614481.1